Artificial in Homo sapiens
Subsystem of ecModel_batch (SysBioChalmers/EnzymeConstrained_humanModels), a genome-scale metabolic model of Homo sapiens. It holds 16 reactions.

reaction | equation | compartment | EC | gene rule | PMID
human_ATPMaintenance | ATP + H2O -> ADP + Pi | cytosol | - | - | -
human_proteinPool | 0.0937 alanine + 0.0507 arginine + 0.04 asparagine + 0.04 aspartate + 0.0142 cysteine + 0.1118 glutamine + 0.1831 glycine + 0.0198 histidine + 0.0309 isoleucine + 0.0664 leucine + 0.0571 lysine + 0.0156 methionine + 0.029 phenylalanine + 0.0853 proline + 0.0491 serine + 0.0402 threonine + 0.0072 tryptophan + 0.019 tyrosine + 0.0471 valine -> proteinPool | cytosol | - | - | -
HumanGrowth | glycogen + 6 proteinPool + 80 growthMaintenance + 0.1 human_RNAPool + 0.1 human_DNAPool + 0.3 lipidPool -> biomass | cytosol | - | - | -
humanGrowthTransport | biomass [cytosol] -> biomass [extracellular] | several | - | - | -
human_GrowthMaintenance | ATP + H2O -> ADP + Pi + growthMaintenance | cytosol | - | - | -
human_DNAPool | 0.3 dAMP + 0.2 dCMP + 0.2 dGMP + 0.3 dTMP -> human_DNAPool | cytosol | - | - | -
human_RNAPool | 0.18 AMP + 0.3 CMP + 0.34 GMP + 0.18 UMP -> human_RNAPool | cytosol | - | - | -
ApproxPhosphatidate | ATP + 2 palmitate + sn-glycerol-3-phosphate -> AMP + PPi + phosphatidate | cytosol | - | - | -
ApproxCDPdiacylglycerol | CTP + phosphatidate -> PPi + CDP-diacylglycerol | cytosol | - | - | -
ApproxPSerine | serine + CDP-diacylglycerol -> CMP + phosphatidylserine | cytosol | - | - | -
PhosphatidylPool | 0.189 phosphatidylserine + 0.223 phosphatidylcholine + 0.588 phosphatidylethanolamine -> phosphatidylPool | cytosol | - | - | -
lipidPool | 0.333 cholesterol + 0.333 phosphatidylPool + 0.333 fattyAcidPool -> lipidPool | cytosol | - | - | -
ApproxPCholine | choline + CDP-diacylglycerol -> CMP + phosphatidylcholine | cytosol | - | - | -
ApproxPEthanolAmine | ethanolamine + CDP-diacylglycerol -> CMP + phosphatidylethanolamine | cytosol | - | - | -
FattyAcidPool | H2O + 0.003 margaric acid + 0.126 myristic acid + 1.056 oleate + 1.308 palmitate + 0.222 palmitolate + 0.012 pentadecylic acid + sn-glycerol-3-phosphate + 0.27 stearate -> Pi + fattyAcidPool | cytosol | - | - | -
Boundary reactions, extracellular, leaves the system: biomass.